# Cardiolipin Biosynthesis CL(10:0/16:0/20:1(11Z)/20:1(13Z)) (SMP0004488, PW005286)

Organism: Saccharomyces cerevisiae
Category: Metabolite Pathway / Metabolic

## Summary
The biosynthesis of cardiolipin (CL) begins in the endoplasmic reticulum. Glycerone phosphate interacts with an NADPH resulting in the release of NADP and glycerol 3-phosphate. Glycerol 3-phosphate reacts with glycerol-3-phosphate O-acyltransferase resulting in the release of 1-acyl-sn-glycerol 3-phosphate (lysophosphatidic acid or LysoPA). The resulting compound reacts with an acyl-CoA via lysophosphatidate acyltransferase, resulting in the release of a phosphatidic acid (PA or 1,2-diacyl-sn-glycerol 3-phosphate). Phosphatidic acid is transported to the mitochondrial outer membrane. Once in, it gets transported into the mitochondrial inner membrane. The phosphatidic acid reacts with cytidine triphosphate through a phosphatidate cytidyltransferase resulting in the release of a CDP-diacylglycerol (CDP-DG). The resulting compound reacts with a glycerol 3-phosphate through a CDP-diacylglycerol-glycerol-3-phosphate 3-phosphatidyltransferase resulting in the release of cytidine monophosphate and phosphatidylglycerophosphate (PGP). PGP reacts with phosphatidylglycerophosphatase GEP4 resulting in the release of phosphatidylglycerol (PG). PG reacts with a CDP-DG through a cardiolipin synthase resulting in the release of CL and cytidine monophosphate. Cardiolipin remodelling begins with the removal of an acyl chain to form 1-monolysocardiolipin (1-MLCL) via the lipase Cld1p. This is followed by the enzyme Taz1p transferring an acyl chain from a phospholipid (e.g. phosphatidylcholine) to reform cardiolipin.

## Steps
1. Hydrogen Ion + Glycerone phosphate + NADPH => NADP + Glycerol 3-phosphate
2. (2E)-Hexadecenoyl-CoA + Glycerol 3-phosphate => Coenzyme A + 1-palmitoylglycerol 3-phosphate; enzyme: Glycerol-3-phosphate O-acyltransferase (GPT2, SCT1)
3. Palmityl-CoA + 1-palmitoylglycerol 3-phosphate => Coenzyme A + PA(10:0/16:0); enzyme: oleoyl-CoA: lysophosphatidate acyltransferase (LOA1, ALE1, TGL4, SLC1, TGL5)
4. Transport: PA(10:0/16:0) [Mitochondrial Outer Membrane] => PA(10:0/16:0) [Inner Membrane]; transporter: Ups1/Mdm35p heterodimer (UPS1, MDM35)
5. Transport: PA(10:0/16:0) [Endoplasmic Reticulum] => PA(10:0/16:0) [Mitochondrial Outer Membrane]; transporter: ERMES COMPLEX (MMM1, MDM12, MDM10, MDM34)
6. PA(10:0/16:0) + Cytidine triphosphate + Hydrogen Ion => CDP-DG(10:0/16:0) + Pyrophosphate; enzyme: Phosphatidate cytidylyltransferase (CDS1, TAM41); EC 2.7.7.41
7. CDP-DG(10:0/16:0) + Glycerol 3-phosphate => Cytidine monophosphate + PGP(16:0/16:0) + Hydrogen Ion; enzyme: CDP-diacylglycerol--glycerol-3-phosphate 3-phosphatidyltransferase (PGS1); EC 2.7.8.5
8. Water + PGP(16:0/16:0) => PG(16:0/16:0) + Phosphate; enzyme: Phosphatidylglycerophosphatase GEP4, mitochondrial (GEP4); EC 3.1.3.27
9. PG(16:0/16:0) + CDP-DG(20:1(11Z)/20:1(13Z)) => Cytidine monophosphate + Hydrogen Ion + CL(10:0/16:0/20:1(11Z)/20:1(13Z)); enzyme: Cardiolipin synthase (CMP-forming) (CRD1); EC 2.7.8.41
10. CL(10:0/16:0/20:1(11Z)/20:1(13Z)) => CL(10:0/16:0/20:1(11Z)/20:1(13Z)) (the change is not specified)
11. CL(10:0/16:0/20:1(11Z)/20:1(13Z)) => 1-MLCL(0:0/16:0/16:0/16:0); enzyme: lipase Cldp1 (CENPK1137D_3078)
12. 1-MLCL(0:0/16:0/16:0/16:0) => 2-MLCL(10:0/16:0/20:1(11Z)/0:0)
13. 2-MLCL(10:0/16:0/20:1(11Z)/0:0) => 2-MLCL(10:0/16:0/20:1(11Z)/0:0) (the change is not specified)
14. 2-MLCL(10:0/16:0/20:1(11Z)/0:0) => CL(10:0/16:0/20:1(11Z)/20:1(13Z)); enzyme: transacylase Taz1p (CENPK1137D_1833)

## Proteins
Glycerol-3-phosphate O-acyltransferase 2 (GPT2, P36148); Glycerol-3-phosphate O-acyltransferase 1 (SCT1, P32784); acyl-CoA:lyso-phospholipid acyltransferase (ALE1, Q08548); Probable 1-acyl-sn-glycerol-3-phosphate acyltransferase (SLC1, P33333); Lipase 4 (TGL4, P36165); Lysophosphatidic acid:oleoyl-CoA acyltransferase 1 (LOA1, Q06508); Lipase 5 (TGL5, Q12043); CDP-diacylglycerol--glycerol-3-phosphate 3-phosphatidyltransferase (PGS1, P25578); Phosphatidate cytidylyltransferase, mitochondrial (TAM41, P53230); Phosphatidylglycerophosphatase GEP4, mitochondrial (GEP4, P38812); Protein UPS1, mitochondrial (UPS1, Q05776); Mitochondrial distribution and morphology protein 34 (MDM34, P53083); Phosphatidate cytidylyltransferase (CDS1, P38221); Mitochondrial distribution and morphology protein 35 (MDM35, O60200); Maintenance of mitochondrial morphology protein 1 (MMM1, P41800); Mitochondrial distribution and morphology protein 10 (MDM10, P18409); Mitochondrial distribution and morphology protein 12 (MDM12, Q92328); Cardiolipin synthase (CMP-forming) (CRD1, Q07560); lipase Cldp1 (CENPK1137D_3078, N1P9W4); transacylase Taz1p (CENPK1137D_1833, N1NWI7)

## Metabolites
(2E)-Hexadecenoyl-CoA; 1-MLCL(0:0/16:0/16:0/16:0); 1-palmitoylglycerol 3-phosphate; 2-MLCL(10:0/16:0/20:1(11Z)/0:0); CDP-DG(10:0/16:0); CDP-DG(20:1(11Z)/20:1(13Z)); CL(10:0/16:0/20:1(11Z)/20:1(13Z)); Coenzyme A; Cytidine monophosphate; Cytidine triphosphate; Glycerol 3-phosphate; Glycerone phosphate; Hydrogen Ion; NADP; NADPH; PA(10:0/16:0); PG(16:0/16:0); PGP(16:0/16:0); Palmityl-CoA; Phosphate; Pyrophosphate; Water

## References
PMID 8196651, PMID 7961476, PMID 15210723, PMID 7476212, PMID 8789261, PMID 9169874, PMID 11544256, PMID 8196765, PMID 24374639, PMID 7608137, PMID 1332308, PMID 8972579, PMID 8203164